GCA_001729785.1 (dienerlab/2026_strain_course): preQ0 biosynthesis
Organism: an organism or community that the file does not name
5 reactions and 1 gene.

1. GTP 7,8-8,9-dihydrolase, EC 3.5.4.16
   H2O + GTP -> 2 H+ + Formate + 7,8-Dihydroneopterin 3'-triphosphate  (cytosol)
   Genes: CP017183_1_2883

2. formamidopyrimidine nucleoside triphosphate amidohydrolase, EC 3.5.4.16
   H2O + Formamidopyrimidine nucleoside triphosphate <-> H+ + Formate + 2,5-Diaminopyrimidine nucleoside triphosphate  (cytosol)
   Genes: CP017183_1_2883

3. 2,5-Diaminopyrimidine nucleoside triphosphate mutase, EC 3.5.4.16
   2,5-Diaminopyrimidine nucleoside triphosphate <-> 2,5-Diamino-6-(5'-triphosphoryl-3',4'-trihydroxy-2'-oxopentyl)- amino-4-oxopyrimidine  (cytosol)
   Genes: CP017183_1_2883

4. 2-Amino-4-hydroxy-6-(erythro-1,2,3-trihydroxypropyl) dihydropteridine triphosphate hydrolase, EC 3.5.4.16
   2,5-Diamino-6-(5'-triphosphoryl-3',4'-trihydroxy-2'-oxopentyl)- amino-4-oxopyrimidine -> H2O + 7,8-Dihydroneopterin 3'-triphosphate  (cytosol)
   Genes: CP017183_1_2883

5. GTP 8,9-hydrolase, EC 3.5.4.16
   H2O + GTP -> H+ + Formamidopyrimidine nucleoside triphosphate  (cytosol)
   Genes: CP017183_1_2883